One subsystem of AGORA2 Enterococcus faecium UAA1023, a genome-scale metabolic model of Enterococcus faecium UAA1023, version 2.01: 11 reactions and 14 genes.

- D-Erythrose 4-phosphate + H2O + Phosphoenolpyruvate -> 2-Dehydro-3-deoxy-D-arabino-heptonate 7-phosphate + phosphate in the cytosol. 3-deoxy-D-arabino-heptulosonate 7-phosphate synthetase (EC 4.1.2.15), encoded by unknown genes and U9U_RS15300.
- 2-Dehydro-3-deoxy-D-arabino-heptonate 7-phosphate -> 3-Dehydroquinate + phosphate in the cytosol. 3-dehydroquinate synthase (EC 4.2.3.4), encoded by U9U_RS15305.
- 3-Dehydroquinate -> 3-Dehydroshikimate + H2O in the cytosol. 3-dehydroquinate dehydratase, irreversible (EC 4.2.1.10), encoded by U9U_RS14325.
- 3-Dehydroshikimate + H+ + NADPH <-> NADP+ + Shikimate in the cytosol. shikimate dehydrogenase (EC 1.1.1.25), encoded by U9U_RS16320.
- ATP + Shikimate -> ADP + H+ + Shikimate 5-phosphate in the cytosol. shikimate kinase (EC 2.7.1.71), encoded by 1158549.3.2102_1.peg.
- Phosphoenolpyruvate + Shikimate 5-phosphate <-> 5-O-(1-Carboxyvinyl)-3-phosphoshikimate + phosphate in the cytosol. 3-phosphoshikimate 1-carboxyvinyltransferase (EC 2.5.1.19), encoded by 1158549.3.2101_6.peg.
- 5-O-(1-Carboxyvinyl)-3-phosphoshikimate -> chorismate + phosphate in the cytosol. chorismate synthase (EC 4.2.3.5), encoded by 1158549.3.2099_9.peg.
- chorismate -> Prephenate in the cytosol. chorismate mutase (EC 5.4.99.5), encoded by 1158549.3.197_10.peg.
- L-Arogenate + Oxaloacetate <-> L-aspartate + Prephenate in the cytosol. L-arogenate:2-oxoglutarate aminotransferase (EC 2.6.1.57), encoded by 1158549.3.1409_18.peg or 1158549.3.1467_21.peg or 1158549.3.1671_21.peg or 1158549.3.1820_21.peg or 1158549.3.2674_21.peg.
- H+ + Prephenate -> CO2 + H2O + keto-phenylpyruvate in the cytosol. prephenate dehydratase (EC 4.2.1.51), encoded by 1158549.3.2103_13.peg.
- 2-Oxoglutarate + L-phenylalanine <-> L-glutamate + keto-phenylpyruvate in the cytosol. Phenylalanine Transaminase (EC 2.6.1.1, 2.6.1.42, 2.6.1.5, 2.6.1.57, 2.6.1.58, 2.6.1.9), encoded by 1158549.3.1409_18.peg or 1158549.3.1467_21.peg or 1158549.3.1671_21.peg or 1158549.3.1820_21.peg or 1158549.3.2674_21.peg.

Subsystem: Phenylalanine metabolism